# Chlorocyclohexane and chlorobenzene degradation - Salmonella enterica subsp. enterica serovar Enteritidis EC20090135
KEGG pathway sena00361
Organism: Salmonella enterica subsp. enterica serovar Enteritidis EC20090135 (Prokaryotes > Bacteria > Enterobacteria > Salmonella)
The steps and any description are KEGG's general ones. This genome's genes are matched to them by orthology.
Class: Metabolism > Xenobiotics biodegradation and metabolism

Reactions:
* 2,5-Dichloro-carboxymethylenebut-2-en-4-olide => 2,5-Dichloro-4-oxohex-2-enedioate. 2,5-Dichloro-carboxymethylenebut-2-en-4-olide + H2O <=> 2,5-Dichloro-4-oxohex-2-enedioate (R06835, EC 3.1.1.45). Catalysed by carboxymethylenebutenolidase: AU38_19450.
* Chloroacetic acid => Glycolate. Chloroacetic acid + H2O <=> Glycolate + Hydrochloric acid (R05287, EC 3.8.1.3). Catalysed by haloacetate dehalogenase: AU38_01605.
* cis-2-Chloro-4-carboxymethylenebut-2-en-1,4-olide => 2-Chloromaleylacetate. cis-2-Chloro-4-carboxymethylenebut-2-en-1,4-olide + H2O <=> 2-Chloromaleylacetate (R05511, EC 3.1.1.45). Catalysed by carboxymethylenebutenolidase: AU38_19450.
* trans-4-Carboxymethylenebut-2-en-4-olide => 2-Maleylacetate. trans-4-Carboxymethylenebut-2-en-4-olide + H2O <=> 2-Maleylacetate (R06838, EC 3.1.1.45). Catalysed by carboxymethylenebutenolidase: AU38_19450.
* cis-4-Carboxymethylenebut-2-en-4-olide => 2-Maleylacetate. cis-4-Carboxymethylenebut-2-en-4-olide + H2O <=> 2-Maleylacetate (R03893, EC 3.1.1.45). Catalysed by carboxymethylenebutenolidase: AU38_19450.
* Protoanemonin => cis-Acetylacrylate. Protoanemonin + H2O <=> cis-Acetylacrylate (R05510, EC 3.1.1.45). Catalysed by carboxymethylenebutenolidase: AU38_19450.
* 2,3,5-Trichlorodienelactone => 2,3,5-Trichloromaleylacetate. 2,3,5-Trichlorodienelactone + H2O <=> 2,3,5-Trichloromaleylacetate (R09136, EC 3.1.1.45). Catalysed by carboxymethylenebutenolidase: AU38_19450.
